Organism: Saccharomyces cerevisiae S288C
Source: YMDB

Reactions of these enzymes among the pathway's metabolites:
1. PA(10:0/18:1(9Z)) + Hydrogen Ion + Cytidine triphosphate => Pyrophosphate + CDP-DG(10:0/18:1(9Z)); enzyme: Phosphatidate cytidylyltransferase (CDS1), Phosphatidate cytidylyltransferase, mitochondrial (TAM41)
2. CDP-DG(10:0/18:1(9Z)) + Glycerol 3-phosphate => PGP(16:0/16:0) + Hydrogen Ion + Cytidine monophosphate; enzyme: CDP-diacylglycerol--glycerol-3-phosphate 3-phosphatidyltransferase (PGS1)
3. PGP(16:0/16:0) + water => phosphate + PG(16:0/16:0); enzyme: Phosphatidylglycerophosphatase GEP4, mitochondrial (GEP4)
4. PG(16:0/16:0) + CDP-DG(18:1(9Z)/24:1(9Z)) => Cytidine monophosphate + Hydrogen Ion + CL(10:0/18:1(9Z)/18:1(9Z)/24:1(9Z)); enzyme: Cardiolipin synthase (CRD1)
5. CL(10:0/18:1(9Z)/18:1(9Z)/24:1(9Z)) => 1-MLCL(0:0/10:0/18:1(9Z)/18:1(9Z)); enzyme: Cld1p (N1P9W4)
6. 2-MLCL(10:0/18:1(9Z)/18:1(9Z)/0:0) => CL(10:0/18:1(9Z)/18:1(9Z)/24:1(9Z)); enzyme: Taz1p (N1NWI7)

Proteins:
Probable 1-acyl-sn-glycerol-3-phosphate acyltransferase (SLC1, YDL052C, P33333); Glycerol-3-phosphate O-acyltransferase 1 (GPT1, YBL011W, P32784); Glycerol-3-phosphate O-acyltransferase 2 (GPT2, YKR067W, P36148); Lysophospholipid acyltransferase (ALE1, YOR175C, Q08548); CDP-diacylglycerol--glycerol-3-phosphate 3-phosphatidyltransferase (PGS1, YCL004W, P25578); Phosphatidate cytidylyltransferase (CDS1, YBR029C, P38221); Cardiolipin synthase (CRD1, YDL142C, Q07560); Lipase 5 (TGL5, YOR081C, Q12043); Lipase 4 (TGL4, YKR089C, P36165); Phosphatidylglycerophosphatase GEP4, mitochondrial (GEP4, YHR100C, P38812); Taz1p (N1NWI7); Cld1p (N1P9W4); Mitochondrial distribution and morphology protein 35 (MDM35, YKL053C-A, O60200); Mitochondrial distribution and morphology protein 10 (MDM10, YAL010C, P18409); Maintenance of mitochondrial morphology protein 1 (MMM1, YLL006W, P41800); Mitochondrial distribution and morphology protein 34 (MDM34, YGL219C, P53083); Phosphatidate cytidylyltransferase, mitochondrial (TAM41, YGR046W, P53230); Protein UPS1, mitochondrial (UPS1, YLR193C, Q05776); Lysophosphatidic acid:oleoyl-CoA acyltransferase 1 (LOA1, YPR139C, Q06508); Mitochondrial distribution and morphology protein 12 (MDM12, YOL009C, Q92328)

Metabolites:
Coenzyme A; Glycerol 3-phosphate; Pyrophosphate; LPA(16:0/0:0); Cytidine triphosphate; Palmityl-CoA; Dihydroxyacetone phosphate; Cytidine monophosphate; NADPH; NADP; hexadec-2-enoyl-CoA; palmitoyl-CoA; hydron; water; phosphate; PA(16:0/16:1(9Z)); CL(10:0/18:1(9Z)/18:1(9Z)/24:1(9Z)); 1-MLCL(0:0/10:0/18:1(9Z)/18:1(9Z)); 2-MLCL(10:0/18:1(9Z)/18:1(9Z)/0:0); CDP-DG(10:0/18:1(9Z)); CDP-DG(18:1(9Z)/24:1(9Z)); PA(10:0/18:1(9Z)); PGP(16:0/16:0); PG(16:0/16:0); Glycerone phosphate

Pathway: Cardiolipin Biosynthesis CL(10:0/18:1(9Z)/18:1(9Z)/24:1(9Z)) (PW005774)